# Metabolic pathways - Thiohalobacter sp. COW1 (part 1 of 6)
KEGG pathway thic01100
Organism: Thiohalobacter sp. COW1 (Prokaryotes > Bacteria > other Gammaproteobacteria > Thiohalobacter)
Genes are placed on KEGG's reference pathway by orthology. The organism may not use every step.
Only part of this genome's gene assignments is listed here.
Class: Pathway map

Fatty acid biosynthesis, elongation (module M00083, complete in this genome)
1) Acetyl-[acyl-carrier protein] + Malonyl-[acyl-carrier protein] <=> Acetoacetyl-[acp]. Acetyl-[acyl-carrier protein] + Malonyl-[acyl-carrier protein] <=> Acetoacetyl-[acp] + CO2 + Acyl-carrier protein (R04355, EC 2.3.1.179, 2.3.1.41). Catalysed by 3-oxoacyl-[acyl-carrier-protein] synthase I: fabB (TspCOW1_30230); 3-oxoacyl-[acyl-carrier-protein] synthase II: fabF1 (TspCOW1_08140).
2) Acetoacetyl-[acp] <=> (3R)-3-Hydroxybutanoyl-[acyl-carrier protein]. (3R)-3-Hydroxybutanoyl-[acyl-carrier protein] + NADP+ <=> Acetoacetyl-[acp] + NADPH + H+ (R04533, EC 1.1.1.100). Catalysed by 3-oxoacyl-[acyl-carrier protein] reductase: fabG (TspCOW1_08160).
3) (3R)-3-Hydroxybutanoyl-[acyl-carrier protein] <=> But-2-enoyl-[acyl-carrier protein]. (3R)-3-Hydroxybutanoyl-[acyl-carrier protein] <=> But-2-enoyl-[acyl-carrier protein] + H2O (R04428, EC 4.2.1.59). Catalysed by 3-hydroxyacyl-[acyl-carrier protein] dehydratase / trans-2-decenoyl-[acyl-carrier protein] isomerase: fabA (TspCOW1_30240); 3-hydroxyacyl-[acyl-carrier-protein] dehydratase: fabZ (TspCOW1_05850).
4) But-2-enoyl-[acyl-carrier protein] <=> Butyryl-[acp]. Butyryl-[acp] + NAD+ <=> But-2-enoyl-[acyl-carrier protein] + NADH + H+ (R04429, EC 1.3.1.9). Catalysed by enoyl-[acyl-carrier protein] reductase I: TspCOW1_10540. Alternatively: Butyryl-[acp] + NADP+ <=> But-2-enoyl-[acyl-carrier protein] + NADPH + H+ (R04430, EC 1.3.1.10). Catalysed by enoyl-[acyl-carrier protein] reductase I: TspCOW1_10540.
5) Butyryl-[acp] + Malonyl-[acyl-carrier protein] <=> 3-Oxohexanoyl-[acp]. Butyryl-[acp] + Malonyl-[acyl-carrier protein] <=> 3-Oxohexanoyl-[acp] + CO2 + Acyl-carrier protein (R04952, EC 2.3.1.179, 2.3.1.41). Catalysed by 3-oxoacyl-[acyl-carrier-protein] synthase I: fabB; 3-oxoacyl-[acyl-carrier-protein] synthase II: fabF1.
6) 3-Oxohexanoyl-[acp] <=> (3R)-3-Hydroxyhexanoyl-[acyl-carrier protein]. (3R)-3-Hydroxyhexanoyl-[acyl-carrier protein] + NADP+ <=> 3-Oxohexanoyl-[acp] + NADPH + H+ (R04953, EC 1.1.1.100). Catalysed by 3-oxoacyl-[acyl-carrier protein] reductase: fabG.
7) (3R)-3-Hydroxyhexanoyl-[acyl-carrier protein] <=> trans-Hex-2-enoyl-[acp]. (3R)-3-Hydroxyhexanoyl-[acyl-carrier protein] <=> trans-Hex-2-enoyl-[acp] + H2O (R04954, EC 4.2.1.59). Catalysed by 3-hydroxyacyl-[acyl-carrier protein] dehydratase / trans-2-decenoyl-[acyl-carrier protein] isomerase: fabA; 3-hydroxyacyl-[acyl-carrier-protein] dehydratase: fabZ.
8) trans-Hex-2-enoyl-[acp] <=> Hexanoyl-[acp]. Hexanoyl-[acp] + NAD+ <=> trans-Hex-2-enoyl-[acp] + NADH + H+ (R04955, EC 1.3.1.9). Catalysed by enoyl-[acyl-carrier protein] reductase I: TspCOW1_10540. Alternatively: Hexanoyl-[acp] + NADP+ <=> trans-Hex-2-enoyl-[acp] + NADPH + H+ (R04956, EC 1.3.1.10). Catalysed by enoyl-[acyl-carrier protein] reductase I: TspCOW1_10540.
9) Hexanoyl-[acp] + Malonyl-[acyl-carrier protein] <=> 3-Oxooctanoyl-[acp]. Hexanoyl-[acp] + Malonyl-[acyl-carrier protein] <=> 3-Oxooctanoyl-[acp] + CO2 + Acyl-carrier protein (R04957, EC 2.3.1.179, 2.3.1.41). Catalysed by 3-oxoacyl-[acyl-carrier-protein] synthase I: fabB; 3-oxoacyl-[acyl-carrier-protein] synthase II: fabF1.
10) 3-Oxooctanoyl-[acp] <=> (3R)-3-Hydroxyoctanoyl-[acyl-carrier protein]. (3R)-3-Hydroxyoctanoyl-[acyl-carrier protein] + NADP+ <=> 3-Oxooctanoyl-[acp] + NADPH + H+ (R04536, EC 1.1.1.100). Catalysed by 3-oxoacyl-[acyl-carrier protein] reductase: fabG.
11) (3R)-3-Hydroxyoctanoyl-[acyl-carrier protein] <=> trans-Oct-2-enoyl-[acp]. (3R)-3-Hydroxyoctanoyl-[acyl-carrier protein] <=> trans-Oct-2-enoyl-[acp] + H2O (R04537, EC 4.2.1.59). Catalysed by 3-hydroxyacyl-[acyl-carrier protein] dehydratase / trans-2-decenoyl-[acyl-carrier protein] isomerase: fabA; 3-hydroxyacyl-[acyl-carrier-protein] dehydratase: fabZ.
12) trans-Oct-2-enoyl-[acp] <=> Octanoyl-[acp]. Octanoyl-[acp] + NAD+ <=> trans-Oct-2-enoyl-[acp] + NADH + H+ (R04958, EC 1.3.1.9). Catalysed by enoyl-[acyl-carrier protein] reductase I: TspCOW1_10540. Alternatively: Octanoyl-[acp] + NADP+ <=> trans-Oct-2-enoyl-[acp] + NADPH + H+ (R04959, EC 1.3.1.10). Catalysed by enoyl-[acyl-carrier protein] reductase I: TspCOW1_10540.
13) Octanoyl-[acp] + Malonyl-[acyl-carrier protein] <=> 3-Oxodecanoyl-[acp]. Octanoyl-[acp] + Malonyl-[acyl-carrier protein] <=> 3-Oxodecanoyl-[acp] + CO2 + Acyl-carrier protein (R04960, EC 2.3.1.179, 2.3.1.41). Catalysed by 3-oxoacyl-[acyl-carrier-protein] synthase I: fabB; 3-oxoacyl-[acyl-carrier-protein] synthase II: fabF1.
14) 3-Oxodecanoyl-[acp] <=> (3R)-3-Hydroxydecanoyl-[acyl-carrier protein]. (3R)-3-Hydroxydecanoyl-[acyl-carrier protein] + NADP+ <=> 3-Oxodecanoyl-[acp] + NADPH (R04534, EC 1.1.1.100). Catalysed by 3-oxoacyl-[acyl-carrier protein] reductase: fabG.
15) (3R)-3-Hydroxydecanoyl-[acyl-carrier protein] <=> trans-Dec-2-enoyl-[acp]. (3R)-3-Hydroxydecanoyl-[acyl-carrier protein] <=> trans-Dec-2-enoyl-[acp] + H2O (R04535, EC 4.2.1.59). Catalysed by 3-hydroxyacyl-[acyl-carrier protein] dehydratase / trans-2-decenoyl-[acyl-carrier protein] isomerase: fabA; 3-hydroxyacyl-[acyl-carrier-protein] dehydratase: fabZ.
16) trans-Dec-2-enoyl-[acp] <=> Decanoyl-[acp]. Decanoyl-[acp] + NAD+ <=> trans-Dec-2-enoyl-[acp] + NADH + H+ (R04961, EC 1.3.1.9). Catalysed by enoyl-[acyl-carrier protein] reductase I: TspCOW1_10540. Alternatively: Decanoyl-[acp] + NADP+ <=> trans-Dec-2-enoyl-[acp] + NADPH + H+ (R04962, EC 1.3.1.10). Catalysed by enoyl-[acyl-carrier protein] reductase I: TspCOW1_10540.
17) Decanoyl-[acp] + Malonyl-[acyl-carrier protein] <=> 3-Oxododecanoyl-[acp]. Decanoyl-[acp] + Malonyl-[acyl-carrier protein] <=> 3-Oxododecanoyl-[acp] + CO2 + Acyl-carrier protein (R04963, EC 2.3.1.179, 2.3.1.41). Catalysed by 3-oxoacyl-[acyl-carrier-protein] synthase I: fabB; 3-oxoacyl-[acyl-carrier-protein] synthase II: fabF1.
18) 3-Oxododecanoyl-[acp] <=> (3R)-3-Hydroxydodecanoyl-[acyl-carrier protein]. (3R)-3-Hydroxydodecanoyl-[acyl-carrier protein] + NADP+ <=> 3-Oxododecanoyl-[acp] + NADPH + H+ (R04964, EC 1.1.1.100). Catalysed by 3-oxoacyl-[acyl-carrier protein] reductase: fabG.
19) (3R)-3-Hydroxydodecanoyl-[acyl-carrier protein] <=> trans-Dodec-2-enoyl-[acp]. (3R)-3-Hydroxydodecanoyl-[acyl-carrier protein] <=> trans-Dodec-2-enoyl-[acp] + H2O (R04965, EC 4.2.1.59). Catalysed by 3-hydroxyacyl-[acyl-carrier protein] dehydratase / trans-2-decenoyl-[acyl-carrier protein] isomerase: fabA; 3-hydroxyacyl-[acyl-carrier-protein] dehydratase: fabZ.
20) trans-Dodec-2-enoyl-[acp] <=> Dodecanoyl-[acyl-carrier protein]. Dodecanoyl-[acyl-carrier protein] + NAD+ <=> trans-Dodec-2-enoyl-[acp] + NADH + H+ (R04724, EC 1.3.1.9). Catalysed by enoyl-[acyl-carrier protein] reductase I: TspCOW1_10540. Alternatively: Dodecanoyl-[acyl-carrier protein] + NADP+ <=> trans-Dodec-2-enoyl-[acp] + NADPH + H+ (R04725, EC 1.3.1.10). Catalysed by enoyl-[acyl-carrier protein] reductase I: TspCOW1_10540.
21) Dodecanoyl-[acyl-carrier protein] + Malonyl-[acyl-carrier protein] <=> 3-Oxotetradecanoyl-[acp]. Dodecanoyl-[acyl-carrier protein] + Malonyl-[acyl-carrier protein] <=> 3-Oxotetradecanoyl-[acp] + CO2 + Acyl-carrier protein (R04726, EC 2.3.1.179, 2.3.1.41). Catalysed by 3-oxoacyl-[acyl-carrier-protein] synthase I: fabB; 3-oxoacyl-[acyl-carrier-protein] synthase II: fabF1.
22) 3-Oxotetradecanoyl-[acp] <=> (3R)-3-Hydroxytetradecanoyl-[acyl-carrier protein]. (3R)-3-Hydroxytetradecanoyl-[acyl-carrier protein] + NADP+ <=> 3-Oxotetradecanoyl-[acp] + NADPH + H+ (R04566, EC 1.1.1.100). Catalysed by 3-oxoacyl-[acyl-carrier protein] reductase: fabG.
23) (3R)-3-Hydroxytetradecanoyl-[acyl-carrier protein] <=> trans-Tetradec-2-enoyl-[acp]. (3R)-3-Hydroxytetradecanoyl-[acyl-carrier protein] <=> trans-Tetradec-2-enoyl-[acp] + H2O (R04568, EC 4.2.1.59). Catalysed by 3-hydroxyacyl-[acyl-carrier protein] dehydratase / trans-2-decenoyl-[acyl-carrier protein] isomerase: fabA; 3-hydroxyacyl-[acyl-carrier-protein] dehydratase: fabZ.
24) trans-Tetradec-2-enoyl-[acp] <=> Tetradecanoyl-[acp]. Tetradecanoyl-[acp] + NAD+ <=> trans-Tetradec-2-enoyl-[acp] + NADH + H+ (R04966, EC 1.3.1.9). Catalysed by enoyl-[acyl-carrier protein] reductase I: TspCOW1_10540. Alternatively: Tetradecanoyl-[acp] + NADP+ <=> trans-Tetradec-2-enoyl-[acp] + NADPH + H+ (R04967, EC 1.3.1.10). Catalysed by enoyl-[acyl-carrier protein] reductase I: TspCOW1_10540.
25) Tetradecanoyl-[acp] + Malonyl-[acyl-carrier protein] <=> 3-Oxohexadecanoyl-[acp]. Tetradecanoyl-[acp] + Malonyl-[acyl-carrier protein] <=> 3-Oxohexadecanoyl-[acp] + CO2 + Acyl-carrier protein (R04968, EC 2.3.1.179, 2.3.1.41). Catalysed by 3-oxoacyl-[acyl-carrier-protein] synthase I: fabB; 3-oxoacyl-[acyl-carrier-protein] synthase II: fabF1.
26) 3-Oxohexadecanoyl-[acp] <=> (3R)-3-Hydroxypalmitoyl-[acyl-carrier protein]. (3R)-3-Hydroxypalmitoyl-[acyl-carrier protein] + NADP+ <=> 3-Oxohexadecanoyl-[acp] + NADPH + H+ (R04543, EC 1.1.1.100). Catalysed by 3-oxoacyl-[acyl-carrier protein] reductase: fabG.
27) (3R)-3-Hydroxypalmitoyl-[acyl-carrier protein] <=> trans-Hexadec-2-enoyl-[acp]. (3R)-3-Hydroxypalmitoyl-[acyl-carrier protein] <=> trans-Hexadec-2-enoyl-[acp] + H2O (R04544, EC 4.2.1.59). Catalysed by 3-hydroxyacyl-[acyl-carrier protein] dehydratase / trans-2-decenoyl-[acyl-carrier protein] isomerase: fabA; 3-hydroxyacyl-[acyl-carrier-protein] dehydratase: fabZ.
28) trans-Hexadec-2-enoyl-[acp] <=> Hexadecanoyl-[acp]. Hexadecanoyl-[acp] + NAD+ <=> trans-Hexadec-2-enoyl-[acp] + NADH + H+ (R04969, EC 1.3.1.9). Catalysed by enoyl-[acyl-carrier protein] reductase I: TspCOW1_10540. Alternatively: Hexadecanoyl-[acp] + NADP+ <=> trans-Hexadec-2-enoyl-[acp] + NADPH + H+ (R04970, EC 1.3.1.10). Catalysed by enoyl-[acyl-carrier protein] reductase I: TspCOW1_10540.

Tetrahydrofolate biosynthesis, GTP => THF (module M00126, complete in this genome)
1) GTP <=> Formamidopyrimidine nucleoside triphosphate. GTP + H2O <=> Formamidopyrimidine nucleoside triphosphate (R00428, EC 3.5.4.16). Catalysed by GTP cyclohydrolase IB: folE2 (TspCOW1_14710).
2) Formamidopyrimidine nucleoside triphosphate <=> 2,5-Diaminopyrimidine nucleoside triphosphate. Formamidopyrimidine nucleoside triphosphate + H2O <=> 2,5-Diaminopyrimidine nucleoside triphosphate + Formate (R05046, EC 3.5.4.16). Catalysed by GTP cyclohydrolase IB: folE2.
3) 2,5-Diaminopyrimidine nucleoside triphosphate <=> 2,5-Diamino-6-(5'-triphosphoryl-3',4'-trihydroxy-2'-oxopentyl)-amino-4-oxopyrimidine (R05048, EC 3.5.4.16). Catalysed by GTP cyclohydrolase IB: folE2.
4) 2,5-Diamino-6-(5'-triphosphoryl-3',4'-trihydroxy-2'-oxopentyl)-amino-4-oxopyrimidine <=> 7,8-Dihydroneopterin 3'-triphosphate. 7,8-Dihydroneopterin 3'-triphosphate + H2O <=> 2,5-Diamino-6-(5'-triphosphoryl-3',4'-trihydroxy-2'-oxopentyl)-amino-4-oxopyrimidine (R04639, EC 3.5.4.16). Catalysed by GTP cyclohydrolase IB: folE2.
5) 7,8-Dihydroneopterin 3'-triphosphate <=> Dihydroneopterin phosphate. 7,8-Dihydroneopterin 3'-triphosphate + H2O <=> Dihydroneopterin phosphate + Diphosphate (R04638, EC 3.6.1.67). Catalysed by dihydroneopterin triphosphate diphosphatase: ntpA (TspCOW1_15740).
6) Dihydroneopterin phosphate <=> 7,8-Dihydroneopterin. Reaction R04621.
7) 7,8-Dihydroneopterin <=> 6-(Hydroxymethyl)-7,8-dihydropterin. 7,8-Dihydroneopterin <=> Glycolaldehyde + 6-(Hydroxymethyl)-7,8-dihydropterin (R03504, EC 4.1.2.25). Catalysed by 7,8-dihydroneopterin aldolase/epimerase/oxygenase: folB (TspCOW1_22970).
8) 6-(Hydroxymethyl)-7,8-dihydropterin <=> 6-Hydroxymethyl-7,8-dihydropterin diphosphate. ATP + 6-(Hydroxymethyl)-7,8-dihydropterin <=> AMP + 6-Hydroxymethyl-7,8-dihydropterin diphosphate (R03503, EC 2.7.6.3). Catalysed by 2-amino-4-hydroxy-6-hydroxymethyldihydropteridine diphosphokinase: folK-2_1 (TspCOW1_22960), folK-2_2 (TspCOW1_32430).
9) From the product of step 7: 6-(Hydroxymethyl)-7,8-dihydropterin <=> Dihydropteroate. 6-(Hydroxymethyl)-7,8-dihydropterin + 4-Aminobenzoate <=> Dihydropteroate + H2O (R03066, EC 2.5.1.15). Catalysed by dihydropteroate synthase: folP (TspCOW1_09570).
10) From the product of step 8: 6-Hydroxymethyl-7,8-dihydropterin diphosphate <=> Dihydropteroate. 6-Hydroxymethyl-7,8-dihydropterin diphosphate + 4-Aminobenzoate <=> Diphosphate + Dihydropteroate (R03067, EC 2.5.1.15). Catalysed by dihydropteroate synthase: folP.
11) Dihydropteroate <=> Dihydrofolate. ATP + Dihydropteroate + L-Glutamate <=> ADP + Orthophosphate + Dihydrofolate (R02237, EC 6.3.2.12, 6.3.2.17). Catalysed by dihydrofolate synthase / folylpolyglutamate synthase: folC (TspCOW1_10790).
12) Dihydrofolate <=> Tetrahydrofolate. Tetrahydrofolate + NAD+ <=> Dihydrofolate + NADH + H+ (R00936, EC 1.5.1.3). Catalysed by dihydrofolate reductase: folA (TspCOW1_29030). Alternatively: Tetrahydrofolate + NADP+ <=> Dihydrofolate + NADPH + H+ (R00939, EC 1.5.1.3). Catalysed by dihydrofolate reductase: folA.

Valine/isoleucine biosynthesis, pyruvate => valine / 2-oxobutanoate => isoleucine (module M00019, complete in this genome)
1) Pyruvate <=> (S)-2-Acetolactate. (S)-2-Acetolactate + CO2 <=> 2 Pyruvate (R00226, EC 2.2.1.6). Catalysed by acetolactate synthase I/II/III large subunit: TspCOW1_19930, ilvB (TspCOW1_23690), ilvI (TspCOW1_32110); acetolactate synthase I/III small subunit: ilvH (TspCOW1_32120).
2) (S)-2-Acetolactate <=> 3-Hydroxy-3-methyl-2-oxobutanoic acid (R05071, EC 1.1.1.86). Catalysed by ketol-acid reductoisomerase: ilvC (TspCOW1_32130).
3) 3-Hydroxy-3-methyl-2-oxobutanoic acid => (R)-2,3-Dihydroxy-3-methylbutanoate. (R)-2,3-Dihydroxy-3-methylbutanoate + NADP+ <=> 3-Hydroxy-3-methyl-2-oxobutanoic acid + NADPH + H+ (R04440, EC 1.1.1.86). Catalysed by ketol-acid reductoisomerase: ilvC.
- Alternative to steps 2-3: (S)-2-Acetolactate => (R)-2,3-Dihydroxy-3-methylbutanoate. (R)-2,3-Dihydroxy-3-methylbutanoate + NADP+ <=> (S)-2-Acetolactate + NADPH + H+ (R04439, EC 1.1.1.86). Catalysed by ketol-acid reductoisomerase: ilvC.
4) (R)-2,3-Dihydroxy-3-methylbutanoate <=> 3-Methyl-2-oxobutanoic acid. (R)-2,3-Dihydroxy-3-methylbutanoate <=> 3-Methyl-2-oxobutanoic acid + H2O (R04441, EC 4.2.1.9). Catalysed by dihydroxy-acid dehydratase: ilvD (TspCOW1_18480).
5) 3-Methyl-2-oxobutanoic acid <=> L-Valine. L-Valine + 2-Oxoglutarate <=> 3-Methyl-2-oxobutanoic acid + L-Glutamate (R01214, EC 2.6.1.42). Catalysed by branched-chain amino acid aminotransferase: ilvE (TspCOW1_20820).
6) New starting compound: 2-Oxobutanoate <=> (S)-2-Aceto-2-hydroxybutanoate. Pyruvate + 2-Oxobutanoate <=> (S)-2-Aceto-2-hydroxybutanoate + CO2 (R08648, EC 2.2.1.6). Catalysed by acetolactate synthase I/II/III large subunit: TspCOW1_19930, ilvB, ilvI; acetolactate synthase I/III small subunit: ilvH.
7) (S)-2-Aceto-2-hydroxybutanoate <=> (R)-3-Hydroxy-3-methyl-2-oxopentanoate (R05069, EC 1.1.1.86). Catalysed by ketol-acid reductoisomerase: ilvC.
8) (R)-3-Hydroxy-3-methyl-2-oxopentanoate => (R)-2,3-Dihydroxy-3-methylpentanoate. (R)-2,3-Dihydroxy-3-methylpentanoate + NADP+ <=> (R)-3-Hydroxy-3-methyl-2-oxopentanoate + NADPH + H+ (R05068, EC 1.1.1.86). Catalysed by ketol-acid reductoisomerase: ilvC.
9) (R)-2,3-Dihydroxy-3-methylpentanoate <=> (S)-3-Methyl-2-oxopentanoic acid. (R)-2,3-Dihydroxy-3-methylpentanoate <=> (S)-3-Methyl-2-oxopentanoic acid + H2O (R05070, EC 4.2.1.9). Catalysed by dihydroxy-acid dehydratase: ilvD.
10) (S)-3-Methyl-2-oxopentanoic acid <=> L-Isoleucine. L-Isoleucine + 2-Oxoglutarate <=> (S)-3-Methyl-2-oxopentanoic acid + L-Glutamate (R02199, EC 2.6.1.42). Catalysed by branched-chain amino acid aminotransferase: ilvE.

De novo purine biosynthesis, PRPP + glutamine => IMP (module M00048, complete in this genome)
1) 5-Phospho-alpha-D-ribose 1-diphosphate + L-Glutamine <=> 5-Phosphoribosylamine. 5-Phosphoribosylamine + Diphosphate + L-Glutamate <=> L-Glutamine + 5-Phospho-alpha-D-ribose 1-diphosphate + H2O (R01072, EC 2.4.2.14). Catalysed by amidophosphoribosyltransferase: purF (TspCOW1_10760).
2) 5-Phosphoribosylamine <=> 5'-Phosphoribosylglycinamide. ATP + 5-Phosphoribosylamine + Glycine <=> ADP + Orthophosphate + 5'-Phosphoribosylglycinamide (R04144, EC 6.3.4.13). Catalysed by phosphoribosylamine---glycine ligase: purD (TspCOW1_18650).
3) 5'-Phosphoribosylglycinamide <=> 5'-Phosphoribosyl-N-formylglycinamide. 10-Formyltetrahydrofolate + 5'-Phosphoribosylglycinamide <=> Tetrahydrofolate + 5'-Phosphoribosyl-N-formylglycinamide (R04325, EC 2.1.2.2). Catalysed by phosphoribosylglycinamide formyltransferase 1: purN (TspCOW1_16190).
4) 5'-Phosphoribosyl-N-formylglycinamide <=> 2-(Formamido)-N1-(5'-phosphoribosyl)acetamidine. ATP + 5'-Phosphoribosyl-N-formylglycinamide + L-Glutamine + H2O <=> ADP + Orthophosphate + 2-(Formamido)-N1-(5'-phosphoribosyl)acetamidine + L-Glutamate (R04463, EC 6.3.5.3). Catalysed by phosphoribosylformylglycinamidine synthase: purL (TspCOW1_14890).
5) 2-(Formamido)-N1-(5'-phosphoribosyl)acetamidine <=> Aminoimidazole ribotide. ATP + 2-(Formamido)-N1-(5'-phosphoribosyl)acetamidine <=> ADP + Orthophosphate + Aminoimidazole ribotide (R04208, EC 6.3.3.1). Catalysed by phosphoribosylformylglycinamidine cyclo-ligase: purM (TspCOW1_16180).
6) Aminoimidazole ribotide <=> 5-Carboxyamino-1-(5-phospho-D-ribosyl)imidazole. ATP + Aminoimidazole ribotide + HCO3- <=> ADP + Orthophosphate + 5-Carboxyamino-1-(5-phospho-D-ribosyl)imidazole (R07404, EC 6.3.4.18). Catalysed by 5-(carboxyamino)imidazole ribonucleotide synthase: purK (TspCOW1_22350).
7) 5-Carboxyamino-1-(5-phospho-D-ribosyl)imidazole <=> 1-(5-Phospho-D-ribosyl)-5-amino-4-imidazolecarboxylate (R07405, EC 5.4.99.18). Catalysed by 5-(carboxyamino)imidazole ribonucleotide mutase: purE-1 (TspCOW1_22340).
8) 1-(5-Phospho-D-ribosyl)-5-amino-4-imidazolecarboxylate <=> 1-(5'-Phosphoribosyl)-5-amino-4-(N-succinocarboxamide)-imidazole. ATP + 1-(5-Phospho-D-ribosyl)-5-amino-4-imidazolecarboxylate + L-Aspartate <=> ADP + Orthophosphate + 1-(5'-Phosphoribosyl)-5-amino-4-(N-succinocarboxamide)-imidazole (R04591, EC 6.3.2.6). Catalysed by phosphoribosylaminoimidazole-succinocarboxamide synthase: purC (TspCOW1_22330).
9) 1-(5'-Phosphoribosyl)-5-amino-4-(N-succinocarboxamide)-imidazole <=> 1-(5'-Phosphoribosyl)-5-amino-4-imidazolecarboxamide. 1-(5'-Phosphoribosyl)-5-amino-4-(N-succinocarboxamide)-imidazole <=> Fumarate + 1-(5'-Phosphoribosyl)-5-amino-4-imidazolecarboxamide (R04559, EC 4.3.2.2). Catalysed by adenylosuccinate lyase: TspCOW1_06580.
10) 1-(5'-Phosphoribosyl)-5-amino-4-imidazolecarboxamide <=> 1-(5'-Phosphoribosyl)-5-formamido-4-imidazolecarboxamide. 10-Formyltetrahydrofolate + 1-(5'-Phosphoribosyl)-5-amino-4-imidazolecarboxamide <=> Tetrahydrofolate + 1-(5'-Phosphoribosyl)-5-formamido-4-imidazolecarboxamide (R04560, EC 2.1.2.3). Catalysed by phosphoribosylaminoimidazolecarboxamide formyltransferase / IMP cyclohydrolase: purH (TspCOW1_18660).
11) 1-(5'-Phosphoribosyl)-5-formamido-4-imidazolecarboxamide <=> IMP. IMP + H2O <=> 1-(5'-Phosphoribosyl)-5-formamido-4-imidazolecarboxamide (R01127, EC 3.5.4.10). Catalysed by phosphoribosylaminoimidazolecarboxamide formyltransferase / IMP cyclohydrolase: purH.

Histidine biosynthesis, PRPP => histidine (module M00026, complete in this genome)
1) 5-Phospho-alpha-D-ribose 1-diphosphate <=> 1-(5-Phospho-D-ribosyl)-ATP. 1-(5-Phospho-D-ribosyl)-ATP + Diphosphate <=> ATP + 5-Phospho-alpha-D-ribose 1-diphosphate (R01071, EC 2.4.2.17). Catalysed by ATP phosphoribosyltransferase: hisG (TspCOW1_16230); ATP phosphoribosyltransferase regulatory subunit: hisZ (TspCOW1_33160).
2) 1-(5-Phospho-D-ribosyl)-ATP <=> Phosphoribosyl-AMP. 1-(5-Phospho-D-ribosyl)-ATP + H2O <=> Phosphoribosyl-AMP + Diphosphate (R04035, EC 3.6.1.31). Catalysed by phosphoribosyl-ATP pyrophosphohydrolase: hisE (TspCOW1_23600).
3) Phosphoribosyl-AMP <=> 5-(5-Phospho-D-ribosylaminoformimino)-1-(5-phosphoribosyl)-imidazole-4-carboxamide. Phosphoribosyl-AMP + H2O <=> 5-(5-Phospho-D-ribosylaminoformimino)-1-(5-phosphoribosyl)-imidazole-4-carboxamide (R04037, EC 3.5.4.19). Catalysed by phosphoribosyl-AMP cyclohydrolase: hisI (TspCOW1_23590).
4) 5-(5-Phospho-D-ribosylaminoformimino)-1-(5-phosphoribosyl)-imidazole-4-carboxamide <=> N-(5'-Phospho-D-1'-ribulosylformimino)-5-amino-1-(5''-phospho-D-ribosyl)-4-imidazolecarboxamide (R04640, EC 5.3.1.16). Catalysed by phosphoribosylformimino-5-aminoimidazole carboxamide ribotide isomerase: hisA (TspCOW1_23570).
5) N-(5'-Phospho-D-1'-ribulosylformimino)-5-amino-1-(5''-phospho-D-ribosyl)-4-imidazolecarboxamide <=> D-erythro-1-(Imidazol-4-yl)glycerol 3-phosphate. N-(5'-Phospho-D-1'-ribulosylformimino)-5-amino-1-(5''-phospho-D-ribosyl)-4-imidazolecarboxamide + L-Glutamine <=> D-erythro-1-(Imidazol-4-yl)glycerol 3-phosphate + 1-(5'-Phosphoribosyl)-5-amino-4-imidazolecarboxamide + L-Glutamate (R04558, EC 4.3.2.10). Catalysed by imidazole glycerol-phosphate synthase subunit HisF: hisF (TspCOW1_23580); imidazole glycerol-phosphate synthase subunit HisH: hisH1 (TspCOW1_23560).
6) D-erythro-1-(Imidazol-4-yl)glycerol 3-phosphate <=> 3-(Imidazol-4-yl)-2-oxopropyl phosphate. D-erythro-1-(Imidazol-4-yl)glycerol 3-phosphate <=> 3-(Imidazol-4-yl)-2-oxopropyl phosphate + H2O (R03457, EC 4.2.1.19). Catalysed by imidazoleglycerol-phosphate dehydratase: hisB (TspCOW1_23550).
7) 3-(Imidazol-4-yl)-2-oxopropyl phosphate <=> L-Histidinol phosphate. L-Histidinol phosphate + 2-Oxoglutarate <=> 3-(Imidazol-4-yl)-2-oxopropyl phosphate + L-Glutamate (R03243, EC 2.6.1.9). Catalysed by histidinol-phosphate aminotransferase: hisC2 (TspCOW1_04600), hisC1 (TspCOW1_16210).
8) L-Histidinol phosphate <=> L-Histidinol. L-Histidinol phosphate + H2O <=> L-Histidinol + Orthophosphate (R03013, EC 3.1.3.15). Catalysed by histidinol-phosphatase: TspCOW1_30460.
9) L-Histidinol <=> L-Histidinal. L-Histidinol + NAD+ <=> L-Histidinal + NADH + H+ (R03012, EC 1.1.1.23). Catalysed by histidinol dehydrogenase: hisD (TspCOW1_16220).
10) L-Histidinal <=> L-Histidine. L-Histidinal + H2O + NAD+ <=> L-Histidine + NADH + H+ (R01163, EC 1.1.1.23). Catalysed by histidinol dehydrogenase: hisD.

Glycolysis (Embden-Meyerhof pathway), glucose => pyruvate (module M00001, complete in this genome)
1) alpha-D-Glucose <=> alpha-D-Glucose 6-phosphate. ATP + alpha-D-Glucose <=> ADP + alpha-D-Glucose 6-phosphate (R01786, EC 2.7.1.2). Catalysed by glucokinase: glk (TspCOW1_29070).
2) alpha-D-Glucose 6-phosphate <=> D-Fructose 6-phosphate (R13199, EC 5.3.1.9). Catalysed by glucose-6-phosphate isomerase: pgi (TspCOW1_16800).
3) D-Fructose 6-phosphate <=> D-Fructose 1,6-bisphosphate. ATP + D-Fructose 6-phosphate <=> ADP + D-Fructose 1,6-bisphosphate (R00756, EC 2.7.1.11). Catalysed by ATP-dependent phosphofructokinase / diphosphate-dependent phosphofructokinase: pfp (TspCOW1_19310).
4) D-Fructose 1,6-bisphosphate <=> Glycerone phosphate + D-Glyceraldehyde 3-phosphate (R01068, EC 4.1.2.13). Catalysed by fructose-bisphosphate aldolase, class I: TspCOW1_07590; fructose-bisphosphate aldolase, class II: TspCOW1_04050, TspCOW1_28150; fructose-bisphosphate aldolase, class I: TspCOW1_10970.
5) Glycerone phosphate <=> D-Glyceraldehyde 3-phosphate. D-Glyceraldehyde 3-phosphate <=> Glycerone phosphate (R01015, EC 5.3.1.1). Catalysed by triosephosphate isomerase (TIM): tpiA (TspCOW1_09550).
6) D-Glyceraldehyde 3-phosphate <=> 3-Phospho-D-glyceroyl phosphate. D-Glyceraldehyde 3-phosphate + Orthophosphate + NAD+ <=> 3-Phospho-D-glyceroyl phosphate + NADH + H+ (R01061, EC 1.2.1.12). Catalysed by glyceraldehyde 3-phosphate dehydrogenase (phosphorylating): gapA (TspCOW1_28120).
7) 3-Phospho-D-glyceroyl phosphate <=> 3-Phospho-D-glycerate. ATP + 3-Phospho-D-glycerate <=> ADP + 3-Phospho-D-glyceroyl phosphate (R01512, EC 2.7.2.3). Catalysed by phosphoglycerate kinase: pgk (TspCOW1_28130).
8) 3-Phospho-D-glycerate <=> 2-Phospho-D-glycerate. 2-Phospho-D-glycerate <=> 3-Phospho-D-glycerate (R01518, EC 5.4.2.11, 5.4.2.12). Catalysed by 2,3-bisphosphoglycerate-dependent phosphoglycerate mutase: gpmA (TspCOW1_15420); 2,3-bisphosphoglycerate-independent phosphoglycerate mutase: gpmI (TspCOW1_24510).
9) 2-Phospho-D-glycerate <=> Phosphoenolpyruvate. 2-Phospho-D-glycerate <=> Phosphoenolpyruvate + H2O (R00658, EC 4.2.1.11). Catalysed by enolase 1/2/3: eno (TspCOW1_05980).
10) Phosphoenolpyruvate <=> Pyruvate. ATP + Pyruvate <=> ADP + Phosphoenolpyruvate (R00200, EC 2.7.1.40). Catalysed by pyruvate kinase: pyk (TspCOW1_28140).

Lysine biosynthesis, succinyl-DAP pathway, aspartate => lysine (module M00016, complete in this genome)
1) L-Aspartate <=> 4-Phospho-L-aspartate. ATP + L-Aspartate <=> ADP + 4-Phospho-L-aspartate (R00480, EC 2.7.2.4). Catalysed by aspartate kinase: lysC (TspCOW1_01440).
2) 4-Phospho-L-aspartate <=> L-Aspartate 4-semialdehyde. L-Aspartate 4-semialdehyde + Orthophosphate + NADP+ <=> 4-Phospho-L-aspartate + NADPH + H+ (R02291, EC 1.2.1.11). Catalysed by aspartate-semialdehyde dehydrogenase: asd (TspCOW1_10900).
3) L-Aspartate 4-semialdehyde <=> (2S,4S)-4-Hydroxy-2,3,4,5-tetrahydrodipicolinate. L-Aspartate 4-semialdehyde + Pyruvate <=> (2S,4S)-4-Hydroxy-2,3,4,5-tetrahydrodipicolinate + H2O (R10147, EC 4.3.3.7). Catalysed by 4-hydroxy-tetrahydrodipicolinate synthase: dapA (TspCOW1_14920).
4) (2S,4S)-4-Hydroxy-2,3,4,5-tetrahydrodipicolinate <=> 2,3,4,5-Tetrahydrodipicolinate. 2,3,4,5-Tetrahydrodipicolinate + NAD+ + H2O <=> (2S,4S)-4-Hydroxy-2,3,4,5-tetrahydrodipicolinate + NADH + H+ (R04198, EC 1.17.1.8). Catalysed by 4-hydroxy-tetrahydrodipicolinate reductase: dapB (TspCOW1_09650). Alternatively: 2,3,4,5-Tetrahydrodipicolinate + NADP+ + H2O <=> (2S,4S)-4-Hydroxy-2,3,4,5-tetrahydrodipicolinate + NADPH + H+ (R04199, EC 1.17.1.8). Catalysed by 4-hydroxy-tetrahydrodipicolinate reductase: dapB.
5) 2,3,4,5-Tetrahydrodipicolinate <=> N-Succinyl-2-L-amino-6-oxoheptanedioate. Succinyl-CoA + 2,3,4,5-Tetrahydrodipicolinate + H2O <=> CoA + N-Succinyl-2-L-amino-6-oxoheptanedioate (R04365, EC 2.3.1.117). Catalysed by 2,3,4,5-tetrahydropyridine-2,6-dicarboxylate N-succinyltransferase: dapD (TspCOW1_05660).
6) N-Succinyl-2-L-amino-6-oxoheptanedioate <=> N-Succinyl-LL-2,6-diaminoheptanedioate. N-Succinyl-LL-2,6-diaminoheptanedioate + 2-Oxoglutarate <=> N-Succinyl-2-L-amino-6-oxoheptanedioate + L-Glutamate (R04475, EC 2.6.1.17). Catalysed by acetylornithine/N-succinyldiaminopimelate aminotransferase: argD (TspCOW1_32670); N-succinyldiaminopimelate aminotransferase: TspCOW1_05670.
7) N-Succinyl-LL-2,6-diaminoheptanedioate <=> LL-2,6-Diaminoheptanedioate. N-Succinyl-LL-2,6-diaminoheptanedioate + H2O <=> Succinate + LL-2,6-Diaminoheptanedioate (R02734, EC 3.5.1.18). Catalysed by succinyl-diaminopimelate desuccinylase: dapE (TspCOW1_05470).
8) LL-2,6-Diaminoheptanedioate <=> meso-2,6-Diaminoheptanedioate (R02735, EC 5.1.1.7). Catalysed by diaminopimelate epimerase: dapF (TspCOW1_24340).
9) meso-2,6-Diaminoheptanedioate <=> L-Lysine. meso-2,6-Diaminoheptanedioate <=> L-Lysine + CO2 (R00451, EC 4.1.1.20). Catalysed by diaminopimelate decarboxylase: lysA (TspCOW1_24320).

Heme biosynthesis, plants and bacteria, glutamate => heme (module M00121, complete in this genome)
1) L-Glutamate <=> L-Glutamyl-tRNA(Glu). tRNA(Glu) + L-Glutamate + ATP <=> L-Glutamyl-tRNA(Glu) + Diphosphate + AMP (R05578, EC 6.1.1.17, 6.1.1.24). Catalysed by glutamyl-tRNA synthetase: gltX (TspCOW1_04030); nondiscriminating glutamyl-tRNA synthetase: gltX2 (TspCOW1_10660).
2) L-Glutamyl-tRNA(Glu) <=> (S)-4-Amino-5-oxopentanoate. L-Glutamyl-tRNA(Glu) + NADPH + H+ <=> (S)-4-Amino-5-oxopentanoate + tRNA(Glu) + NADP+ (R04109, EC 1.2.1.70). Catalysed by glutamyl-tRNA reductase: hemA (TspCOW1_29580).
3) (S)-4-Amino-5-oxopentanoate <=> 5-Aminolevulinate. 5-Aminolevulinate <=> (S)-4-Amino-5-oxopentanoate (R02272, EC 5.4.3.8). Catalysed by glutamate-1-semialdehyde 2,1-aminomutase: hemL (TspCOW1_19230).
4) 5-Aminolevulinate <=> Porphobilinogen. 2 5-Aminolevulinate <=> Porphobilinogen + 2 H2O (R00036, EC 4.2.1.24). Catalysed by porphobilinogen synthase: hemB (TspCOW1_24710).
5) Porphobilinogen <=> Hydroxymethylbilane. 4 Porphobilinogen + H2O <=> Hydroxymethylbilane + 4 Ammonia (R00084, EC 2.5.1.61). Catalysed by hydroxymethylbilane synthase: hemC (TspCOW1_24150).
6) Hydroxymethylbilane <=> Uroporphyrinogen III. Hydroxymethylbilane <=> Uroporphyrinogen III + H2O (R03165, EC 4.2.1.75). Catalysed by uroporphyrinogen-III synthase: hemD (TspCOW1_24140).
7) Uroporphyrinogen III <=> Coproporphyrinogen III. Uroporphyrinogen III <=> Coproporphyrinogen III + 4 CO2 (R03197, EC 4.1.1.37). Catalysed by uroporphyrinogen decarboxylase: hemE (TspCOW1_26330).
8) Coproporphyrinogen III <=> Protoporphyrinogen IX. Coproporphyrinogen III + Oxygen <=> Protoporphyrinogen IX + 2 CO2 + 2 H2O (R03220, EC 1.3.3.3). Catalysed by coproporphyrinogen III oxidase: hemF (TspCOW1_24660). Alternatively: Coproporphyrinogen III + 2 S-Adenosyl-L-methionine <=> Protoporphyrinogen IX + 2 CO2 + 2 L-Methionine + 2 5'-Deoxyadenosine (R06895, EC 1.3.98.3). Catalysed by oxygen-independent coproporphyrinogen III oxidase: hemN (TspCOW1_11020).
9) Protoporphyrinogen IX <=> Protoporphyrin. Reaction R03222 or R09489 or R12605.
10) Protoporphyrin <=> Heme. Protoporphyrin + Fe2+ <=> Heme + 2 H+ (R00310, EC 4.98.1.1). Catalysed by protoporphyrin/coproporphyrin ferrochelatase: hemH2 (TspCOW1_32310).

Pimeloyl-ACP biosynthesis, BioC-BioH pathway, malonyl-ACP => pimeloyl-ACP (module M00572, complete in this genome)
1) Malonyl-[acyl-carrier protein] <=> Malonyl-[acp] methyl ester. S-Adenosyl-L-methionine + Malonyl-[acyl-carrier protein] <=> S-Adenosyl-L-homocysteine + Malonyl-[acp] methyl ester (R09543, EC 2.1.1.197). Catalysed by malonyl-CoA O-methyltransferase: bioC (TspCOW1_26770).
2) Malonyl-[acp] methyl ester <=> 3-Ketoglutaryl-[acp] methyl ester. Malonyl-[acp] methyl ester + Malonyl-[acyl-carrier protein] <=> 3-Ketoglutaryl-[acp] methyl ester + CO2 + Acyl-carrier protein (R10115, EC 2.3.1.179, 2.3.1.41). Catalysed by 3-oxoacyl-[acyl-carrier-protein] synthase I: fabB; 3-oxoacyl-[acyl-carrier-protein] synthase II: fabF1.
3) 3-Ketoglutaryl-[acp] methyl ester <=> 3-Hydroxyglutaryl-[acp] methyl ester. 3-Ketoglutaryl-[acp] methyl ester + NADPH + H+ <=> 3-Hydroxyglutaryl-[acp] methyl ester + NADP+ (R10116, EC 1.1.1.100). Catalysed by 3-oxoacyl-[acyl-carrier protein] reductase: fabG.
4) 3-Hydroxyglutaryl-[acp] methyl ester <=> Enoylglutaryl-[acp] methyl ester. 3-Hydroxyglutaryl-[acp] methyl ester <=> Enoylglutaryl-[acp] methyl ester + H2O (R10117, EC 4.2.1.59). Catalysed by 3-hydroxyacyl-[acyl-carrier-protein] dehydratase: fabZ.
5) Enoylglutaryl-[acp] methyl ester <=> Glutaryl-[acp] methyl ester. Enoylglutaryl-[acp] methyl ester + NADPH + H+ <=> Glutaryl-[acp] methyl ester + NADP+ (R10118, EC 1.3.1.10). Catalysed by enoyl-[acyl-carrier protein] reductase I: TspCOW1_10540.
6) Glutaryl-[acp] methyl ester <=> 3-Ketopimeloyl-[acp] methyl ester. Glutaryl-[acp] methyl ester + Malonyl-[acyl-carrier protein] <=> 3-Ketopimeloyl-[acp] methyl ester + CO2 + Acyl-carrier protein (R10119, EC 2.3.1.179, 2.3.1.41). Catalysed by 3-oxoacyl-[acyl-carrier-protein] synthase I: fabB; 3-oxoacyl-[acyl-carrier-protein] synthase II: fabF1.
7) 3-Ketopimeloyl-[acp] methyl ester <=> 3-Hydroxypimeloyl-[acp] methyl ester. 3-Ketopimeloyl-[acp] methyl ester + NADPH + H+ <=> 3-Hydroxypimeloyl-[acp] methyl ester + NADP+ (R10120, EC 1.1.1.100). Catalysed by 3-oxoacyl-[acyl-carrier protein] reductase: fabG.
8) 3-Hydroxypimeloyl-[acp] methyl ester <=> Enoylpimeloyl-[acp] methyl ester. 3-Hydroxypimeloyl-[acp] methyl ester <=> Enoylpimeloyl-[acp] methyl ester + H2O (R10121, EC 4.2.1.59). Catalysed by 3-hydroxyacyl-[acyl-carrier-protein] dehydratase: fabZ.
